Valine, leucine and isoleucine degradation in Leptospira interrogans serovar Hardjo-prajitno
Subsystem of 38347.3 (emmamglass/PATHGENN), a genome-scale metabolic model of Leptospira interrogans serovar Hardjo-prajitno. It holds 19 reactions and 32 genes.
The model file names no subsystems; reactions are grouped by the subsystem or pathway that their identifiers have in BiGG, VMH, KEGG or MetaCyc, so a group may be only a fragment of its pathway.
Identifiers like lwl:FHG68_00315 are KEGG genes, often of other species, which seem to stand in for this genome's matching genes.

1. Methylglutaconyl-Coa Hydratase, EC 4.2.1.18
   HMG-CoA <-> 3-Methylglutaconyl-CoA + H2O  (cytosol)
   Genes: lwl:FHG68_00315

2. (R)-Methylmalonyl-Coa Coa-Carbonylmutase, EC 5.4.99.2
   L-methylmalonyl-CoA <-> Succinyl-CoA  (cytosol)
   Genes: lis:LIL_20223 or lis:LIL_20263 or lil:LB_273 or pfla:Pflav_041560

3. (S)-3-Hydroxyisobutyryl-CoA hydro-lyase, EC 4.2.1.17
   Methacrylyl-CoA + H2O <-> (S)-3-Hydroxyisobutyryl-CoA  (cytosol)
   Genes: lil:LA_1032 or lie:LIF_A2699 or lis:LIL_10573

4. Unsaturated Acyl-Coa Hydratase, EC 4.2.1.17
   2-methyl-3-hydroxy-butyryl-CoA <-> Tiglyl-CoA + H2O  (cytosol)
   Genes: lil:LA_1032 or lie:LIF_A2699 or lis:LIL_10573

5. Acetyl-Coa C-Acyltransferase, EC 2.3.1.16, 2.3.1.9
   2-Methylacetoacetyl-CoA + CoA <-> Propionyl-CoA + Acetyl-CoA  (cytosol)
   Genes: lil:LA_4114 or lil:LA_2689

6. Propionyl-Coa Carboxylase, EC 6.4.1.3
   ATP + Propionyl-CoA + H2CO3 -> D-methylmalonyl-CoA + ADP + Phosphate + H+  (cytosol)
   Genes: ecn:Ecaj_0437

7. Isovaleryl-Coa Dehydrogenase, EC 1.3.8.4, 1.3.99.10, 1.3.99.3
   Isovaleryl-CoA + FAD <-> FADH2 + Dimethylacryloyl-CoA  (cytosol)
   Genes: lil:LA_3363 or lil:LA_0414 or bsed:DN745_03645 or lic:LIC_12551 or lil:LA_1930 or lil:LA_3627 or sfla:SPHFLASMR4Y_01522 or lic:LIC_11350 or lkm:EFP84_03675 or lkm:EFP84_15395 or lic:LIC_13281 or laj:A0128_11770

8. Enoyl-Coa Hydratase, 3-Hydroxyisovaleryl-Coa Forming, EC 4.2.1.17
   Dimethylacryloyl-CoA + H2O <-> 3-Hydroxyisovaleryl-CoA  (cytosol)
   Genes: lil:LA_1032 or lie:LIF_A2699 or lis:LIL_10573

9. Beta-Methylcrotonyl-Coa Carboxylase, EC 6.4.1.4
   ATP + H2CO3 + Dimethylacryloyl-CoA -> ADP + Phosphate + H+ + 3-Methylglutaconyl-CoA  (cytosol)
   Genes: lil:LA_2736 or lis:LIL_10448 or mos:AXE82_07685

10. (S)-Methylmalonate semialdehyde:NAD+ oxidoreductase, EC 1.2.1.3
   3-Oxo-2-methylpropanoate + H2O + NAD <-> Methylmalonate + NADH + 2 H+  (cytosol)
   Genes: sld:T261_0279 or lil:LA_0869

11. 3-Hydroxy-2-methylpropanoate:NAD+ oxidoreductase, EC 1.1.1.31, 1.1.1.35
   (2R)-3-hydroxy-2-methylpropanoate + NAD <-> (2S)-2-methyl-3-oxopropanoate + NADH + H+  (cytosol)
   Genes: lic:LIC_11860

12. Valine Transaminase, EC 2.6.1.42, 2.6.1.6
   2-Oxoglutarate + L-Valine <-> L-Glutamate + 3-Methyl-2-oxobutanoate  (cytosol)
   Genes: lil:LA_4360

13. Isoleucine Transaminase, EC 2.6.1.42
   L-Isoleucine + 2-Oxoglutarate <-> L-Glutamate + 3MOP  (cytosol)
   Genes: lil:LA_4360

14. BRANCHED-CHAINAMINOTRANSFERLEU-RXN, EC 2.6.1.42, 2.6.1.6, 2.6.1.67
   L-Leucine + 2-Oxoglutarate <-> L-Glutamate + 4MOP  (cytosol)
   Genes: lil:LA_4360

15. 3-methyl-2-oxobutanoate dehydrogenase, 4-Methyl-2-oxopentanoate transforming, EC 1.2.4.4
   TPP + 4MOP + H+ <-> 3-Methyl-1-hydroxybutyl-TPP + CO2  (cytosol)
   Genes: stq:Spith_2022

16. 3-methyl-2-oxobutanoate dehydrogenase, 3-Methyl-2-oxopentanoate transforming, EC 1.2.4.4
   3MOP + TPP + H+ <-> 2-Methyl-1-hydroxybutyl-TPP + CO2  (cytosol)
   Genes: stq:Spith_2022

17. 3-methyl-2-oxobutanoate dehydrogenase, EC 1.2.4.4
   TPP + H+ + 3-Methyl-2-oxobutanoate <-> CO2 + 2-Methyl-1-hydroxypropyl-TPP  (cytosol)
   Genes: stq:Spith_2022

18. 3-methyl-2-oxobutanoate dehydrogenase, 2-Methyl-1-hydroxypropyl-ThPP transforming, EC 1.2.4.4
   2-Methyl-1-hydroxypropyl-TPP + Lipoamide <-> TPP + S-(2-Methylpropionyl)-dihydrolipoamide  (cytosol)
   Genes: stq:Spith_2022

19. Dihydrolipoyllysine-Residue (2-Methylpropanoyl)Transferase, Isobutyryl-Coa Forming, EC 2.3.1.168
   CoA + S-(2-Methylpropionyl)-dihydrolipoamide <-> Isobutyryl-CoA + Dihydrolipoamide  (cytosol)
   Genes: efv:CHH26_09260